One subsystem of bin_7_acI-B2_SEED_model (celawson87/reverseEcology), a genome-scale metabolic model of an organism or community that the file does not name: 6 reactions and 8 genes.
The model file names no subsystems; reactions are grouped by the subsystem or pathway that their identifiers have in BiGG, VMH, KEGG or MetaCyc, so a group may be only a fragment of its pathway.

1. quinolinate synthase, EC 2.5.1.72
   Iminoaspartate + Glycerone-phosphate -> Quinolinate + H+ + 2 H2O + Phosphate  (cytosol_0)
   Genes: kb|g.261695.CDS.1267

2. Nicotinate-nucleotide:pyrophosphate phosphoribosyltransferase, EC 2.4.2.19
   Quinolinate + 2 H+ + PRPP -> CO2 + Nicotinate ribonucleotide + PPi  (cytosol_0)
   Genes: kb|g.261695.CDS.1323

3. Nicotinate D-ribonucleoside:orthophosphate ribosyltransferase, EC 2.4.2.1
   Nicotinate D-ribonucleoside + Phosphate <-> Ribose 1-phosphate + Niacin  (cytosol_0)
   Genes: kb|g.261695.CDS.327

4. N-Ribosylnicotinamide:orthophosphate ribosyltransferase, EC 2.4.2.1
   Phosphate + N-Ribosylnicotinamide <-> Ribose 1-phosphate + Nicotinamide  (cytosol_0)
   Genes: kb|g.261695.CDS.327

5. NADPH:NAD+ oxidoreductase (B-specific), EC 1.6.1.2
   NAD + NADPH <-> NADP + NADH  (cytosol_0)
   Genes: (kb|g.261695.CDS.1548 or kb|g.261695.CDS.1549 or kb|g.261695.CDS.1547) or kb|g.261695.CDS.1546

6. ATP:NAD+ 2'-phosphotransferase, EC 2.7.1.23
   ATP + NAD <-> NADP + ADP  (cytosol_0)
   Genes: kb|g.261695.CDS.1637

Subsystem: Nicotinate and nicotinamide metabolism